Metabolic pathways - Brucella sp. BO3 (part 2 of 4)
KEGG pathway brub01100
Organism: Brucella sp. BO3 (Prokaryotes > Bacteria > Alphaproteobacteria > Brucella)
Genes are placed on KEGG's reference pathway by orthology. The organism may not use every step.
Only part of this genome's gene assignments is listed here.

[dTDP-L-Rha biosynthesis, Glc-1P => dTDP-L-Rha (module M00793, complete in this genome)]
2. dTDP-glucose <=> dTDP-4-oxo-6-deoxy-D-glucose. dTDP-glucose <=> dTDP-4-oxo-6-deoxy-D-glucose + H2O (R06513, EC 4.2.1.46). Catalysed by dTDP-glucose 4,6-dehydratase: rfbB (GRI33_02525).
3. dTDP-4-oxo-6-deoxy-D-glucose <=> dTDP-4-dehydro-beta-L-rhamnose (R06514, EC 5.1.3.13). Catalysed by dTDP-4-dehydrorhamnose 3,5-epimerase: rfbC (GRI33_02520), rfbC (GRI33_14965).
4. dTDP-4-dehydro-beta-L-rhamnose <=> dTDP-L-rhamnose. dTDP-L-rhamnose + NADP+ <=> dTDP-4-dehydro-beta-L-rhamnose + NADPH + H+ (R02777, EC 1.1.1.133). Catalysed by dTDP-4-dehydrorhamnose reductase: rfbD (GRI33_02530).

[Lipoic acid biosynthesis, plants and bacteria, octanoyl-ACP => dihydrolipoyl-E2/H (module M00881, complete in this genome)]
1. Octanoyl-[acp] <=> [Lipoyl-carrier protein E2]-N6-octanoyl-L-lysine. Octanoyl-[acp] + Lipoyl-carrier protein E2 <=> [Lipoyl-carrier protein E2]-N6-octanoyl-L-lysine + Acyl-carrier protein (R12427, EC 2.3.1.181). Catalysed by lipoyl(octanoyl) transferase: lipB (GRI33_14185).
2. [Lipoyl-carrier protein E2]-N6-octanoyl-L-lysine <=> Enzyme N6-(dihydrolipoyl)lysine. [Lipoyl-carrier protein E2]-N6-octanoyl-L-lysine + [Fe-S] cluster scaffold protein carrying a [4Fe-4S]2+ cluster + 2 S-Adenosyl-L-methionine + 2 Reduced [2Fe-2S] ferredoxin + 8 H+ <=> Enzyme N6-(dihydrolipoyl)lysine + [Fe-S] cluster scaffold protein + 2 Hydrogen sulfide + 4 Fe2+ + 2 L-Methionine + 2 5'-Deoxyadenosine + 2 Oxidized [2Fe-2S] ferredoxin (R12423, EC 2.8.1.8). Catalysed by lipoyl synthase: lipA (GRI33_04330).
3. From the substrate of step 1: Octanoyl-[acp] <=> [Glycine cleavage system H]-N6-octanoyl-L-lysine. Octanoyl-[acp] + Glycine cleavage system H <=> [Glycine cleavage system H]-N6-octanoyl-L-lysine + Acyl-carrier protein (R12428, EC 2.3.1.181). Catalysed by lipoyl(octanoyl) transferase: lipB.
4. [Glycine cleavage system H]-N6-octanoyl-L-lysine <=> Dihydrolipoylprotein. [Glycine cleavage system H]-N6-octanoyl-L-lysine + [Fe-S] cluster scaffold protein carrying a [4Fe-4S]2+ cluster + 2 S-Adenosyl-L-methionine + 2 Reduced [2Fe-2S] ferredoxin + 8 H+ <=> Dihydrolipoylprotein + [Fe-S] cluster scaffold protein + 2 Hydrogen sulfide + 4 Fe2+ + 2 L-Methionine + 2 5'-Deoxyadenosine + 2 Oxidized [2Fe-2S] ferredoxin (R12424, EC 2.8.1.8). Catalysed by lipoyl synthase: lipA.

[Ornithine biosynthesis, glutamate => ornithine (module M00028, complete in this genome)]
1. L-Glutamate <=> N-Acetyl-L-glutamate. Reaction R00259.
2. N-Acetyl-L-glutamate <=> N-Acetyl-L-glutamate 5-phosphate. ATP + N-Acetyl-L-glutamate <=> ADP + N-Acetyl-L-glutamate 5-phosphate (R02649, EC 2.7.2.8). Catalysed by acetylglutamate kinase: argB (GRI33_12420).
3. N-Acetyl-L-glutamate 5-phosphate <=> N-Acetyl-L-glutamate 5-semialdehyde. N-Acetyl-L-glutamate 5-semialdehyde + Orthophosphate + NADP+ <=> N-Acetyl-L-glutamate 5-phosphate + NADPH + H+ (R03443, EC 1.2.1.38). Catalysed by N-acetyl-gamma-glutamyl-phosphate reductase: argC (GRI33_03590).
4. N-Acetyl-L-glutamate 5-semialdehyde <=> N-Acetylornithine. N-Acetylornithine + 2-Oxoglutarate <=> N-Acetyl-L-glutamate 5-semialdehyde + L-Glutamate (R02283, EC 2.6.1.11). Catalysed by acetylornithine/N-succinyldiaminopimelate aminotransferase: GRI33_01520.
5. N-Acetylornithine <=> L-Ornithine. Reaction R00669 or R02282.

[Histidine degradation, histidine => N-formiminoglutamate => glutamate (module M00045, complete in this genome)]
1. L-Histidine <=> Urocanate. L-Histidine <=> Urocanate + Ammonia (R01168, EC 4.3.1.3). Catalysed by histidine ammonia-lyase: hutH (GRI33_15875).
2. Urocanate <=> 4-Imidazolone-5-propanoate. Reaction R02914.
3. 4-Imidazolone-5-propanoate <=> N-Formimino-L-glutamate. Reaction R02288.
4. N-Formimino-L-glutamate <=> N-Formyl-L-glutamate. N-Formimino-L-glutamate + H2O <=> N-Formyl-L-glutamate + Ammonia (R02286, EC 3.5.3.13). Catalysed by formimidoylglutamate deiminase: GRI33_15865.
5. N-Formyl-L-glutamate <=> L-Glutamate. N-Formyl-L-glutamate + H2O <=> Formate + L-Glutamate (R00525, EC 3.5.1.68). Catalysed by N-formylglutamate deformylase: hutG (GRI33_15880).

[Assimilatory sulfate reduction, sulfate => H2S (module M00176, complete in this genome)]
1. Sulfate <=> Adenylyl sulfate. ATP + Sulfate <=> Diphosphate + Adenylyl sulfate (R00529, EC 2.7.7.4). Catalysed by bifunctional enzyme CysN/CysC: cysN (GRI33_00905); sulfate adenylyltransferase subunit 2: cysD (GRI33_00900).
2. Adenylyl sulfate <=> 3'-Phosphoadenylyl sulfate. ATP + Adenylyl sulfate <=> ADP + 3'-Phosphoadenylyl sulfate (R00509, EC 2.7.1.25). Catalysed by bifunctional enzyme CysN/CysC: cysN.
3. 3'-Phosphoadenylyl sulfate <=> Sulfite. Thioredoxin + 3'-Phosphoadenylyl sulfate <=> Thioredoxin disulfide + Sulfite + Adenosine 3',5'-bisphosphate (R02021, EC 1.8.4.8). Catalysed by phosphoadenosine phosphosulfate reductase: GRI33_00855.
4. Sulfite <=> Hydrogen sulfide. Reaction R00858 or R00859.

[Denitrification, nitrate => nitrogen (module M00529, complete in this genome)]
1. Nitrate <=> Nitrite. Nitrite + Acceptor + H2O <=> Nitrate + Reduced acceptor (R00798, EC 1.7.99.-). Catalysed by nitrate reductase / nitrite oxidoreductase, beta subunit: narH (GRI33_13095); nitrate reductase gamma subunit: narI (GRI33_13085).
2. Nitrite <=> Nitric oxide. Nitric oxide + H2O + Ferricytochrome c <=> Nitrite + Ferrocytochrome c + H+ (R00783, EC 1.7.2.1). Catalysed by nitrite reductase (NO-forming): nirK (GRI33_12950). Alternatively: Nitric oxide + H2O + Oxidized azurin <=> Nitrite + Reduced azurin + H+ (R00785, EC 1.7.2.1). Catalysed by nitrite reductase (NO-forming): nirK.
3. Nitric oxide <=> Nitrous oxide. Reaction R00294.
4. Nitrous oxide <=> Nitrogen. Reaction R02804.

[Betaine biosynthesis, choline => betaine (module M00555, complete in this genome)]
1. Choline <=> Betaine aldehyde. Choline + Acceptor <=> Betaine aldehyde + Reduced acceptor (R01025, EC 1.1.99.1). Catalysed by choline dehydrogenase: betA (GRI33_02570).
2. Betaine aldehyde <=> Betaine. Betaine aldehyde + NAD+ + H2O <=> Betaine + NADH + 2 H+ (R02565, EC 1.2.1.8). Catalysed by betaine-aldehyde dehydrogenase: betB (GRI33_02565). Alternatively: Betaine aldehyde + NADP+ + H2O <=> Betaine + NADPH + 2 H+ (R02566, EC 1.2.1.8). Catalysed by betaine-aldehyde dehydrogenase: betB.

[Leucine biosynthesis, 2-oxoisovalerate => 2-oxoisocaproate (module M00432, complete in this genome)]
1. 3-Methyl-2-oxobutanoic acid + Acetyl-CoA <=> alpha-Isopropylmalate. Reaction R01213.
2. alpha-Isopropylmalate => (2R,3S)-3-Isopropylmalate. alpha-Isopropylmalate <=> 2-Isopropylmaleate + H2O (R03968, EC 4.2.1.33). Catalysed by 3-isopropylmalate/(R)-2-methylmalate dehydratase large subunit: leuC (GRI33_09360); 3-isopropylmalate/(R)-2-methylmalate dehydratase small subunit: leuD (GRI33_15635). Then: (2R,3S)-3-Isopropylmalate <=> 2-Isopropylmaleate + H2O (R04001, EC 4.2.1.33). Catalysed by 3-isopropylmalate/(R)-2-methylmalate dehydratase large subunit: leuC; 3-isopropylmalate/(R)-2-methylmalate dehydratase small subunit: leuD.
3. (2R,3S)-3-Isopropylmalate <=> 4-Methyl-2-oxopentanoate. (2R,3S)-3-Isopropylmalate + NAD+ <=> (2S)-2-Isopropyl-3-oxosuccinate + NADH + H+ (R04426, EC 1.1.1.85). Catalysed by 3-isopropylmalate dehydrogenase: leuB (GRI33_15670). Then: 4-Methyl-2-oxopentanoate + CO2 <=> (2S)-2-Isopropyl-3-oxosuccinate (R01652). Non-enzymatic.

[Phosphatidylcholine (PC) biosynthesis, PE => PC (module M00091, complete in this genome)]
1. Phosphatidylethanolamine <=> Phosphatidyl-N-methylethanolamine. S-Adenosyl-L-methionine + Phosphatidylethanolamine <=> S-Adenosyl-L-homocysteine + Phosphatidyl-N-methylethanolamine (R02056, EC 2.1.1.17). Catalysed by phosphatidylethanolamine/phosphatidyl-N-methylethanolamine N-methyltransferase: GRI33_10365.
2. Phosphatidyl-N-methylethanolamine <=> Phosphatidyl-N-dimethylethanolamine. S-Adenosyl-L-methionine + Phosphatidyl-N-methylethanolamine <=> S-Adenosyl-L-homocysteine + Phosphatidyl-N-dimethylethanolamine (R03424, EC 2.1.1.71). Catalysed by phosphatidylethanolamine/phosphatidyl-N-methylethanolamine N-methyltransferase: GRI33_10365.
3. Phosphatidyl-N-dimethylethanolamine <=> Phosphatidylcholine. S-Adenosyl-L-methionine + Phosphatidyl-N-dimethylethanolamine <=> S-Adenosyl-L-homocysteine + Phosphatidylcholine (R01320, EC 2.1.1.71). Catalysed by phosphatidylethanolamine/phosphatidyl-N-methylethanolamine N-methyltransferase: GRI33_10365.

[Ectoine degradation, ectoine => aspartate (module M00919, complete in this genome)]
1. Ectoine <=> N(alpha)-Acetyl-L-2,4-diaminobutyrate. Ectoine + H2O <=> N(alpha)-Acetyl-L-2,4-diaminobutyrate (R09800, EC 3.5.4.44). Catalysed by ectoine hydrolase: doeA (GRI33_09630).
2. N(alpha)-Acetyl-L-2,4-diaminobutyrate <=> L-2,4-Diaminobutanoate. N(alpha)-Acetyl-L-2,4-diaminobutyrate + H2O <=> L-2,4-Diaminobutanoate + Acetate (R09801, EC 3.5.1.125). Catalysed by N2-acetyl-L-2,4-diaminobutanoate deacetylase: doeB (GRI33_09635).
3. L-2,4-Diaminobutanoate <=> L-Aspartate 4-semialdehyde. L-Glutamate + L-Aspartate 4-semialdehyde <=> 2-Oxoglutarate + L-2,4-Diaminobutanoate (R06977, EC 2.6.1.76). Catalysed by L-2,4-diaminobutyrate transaminase: GRI33_09605.
4. L-Aspartate 4-semialdehyde <=> L-Aspartate. Reaction R09805.

[Proline degradation, proline => glutamate (module M00970, complete in this genome)]
1. L-Proline <=> (S)-1-Pyrroline-5-carboxylate. L-Proline + Quinone <=> (S)-1-Pyrroline-5-carboxylate + Hydroquinone (R01253, EC 1.5.5.2). Catalysed by RHH-type transcriptional regulator, proline utilization regulon repressor / proline dehydrogenase / delta 1-pyrroline-5-carboxylate dehydrogenase: putA (GRI33_13690).
2. (S)-1-Pyrroline-5-carboxylate <=> L-Glutamate 5-semialdehyde. L-Glutamate 5-semialdehyde <=> (S)-1-Pyrroline-5-carboxylate + H2O (R03314). Non-enzymatic.
3. L-Glutamate 5-semialdehyde <=> L-Glutamate. L-Glutamate 5-semialdehyde + NADP+ + H2O <=> L-Glutamate + NADPH + H+ (R13148, EC 1.2.1.88). Catalysed by RHH-type transcriptional regulator, proline utilization regulon repressor / proline dehydrogenase / delta 1-pyrroline-5-carboxylate dehydrogenase: putA.

[Tetrahydrofolate biosynthesis, GTP => THF (module M00126, partly present)]
1. GTP <=> Formamidopyrimidine nucleoside triphosphate. Reaction R00428 (folE), as in step 1 of module M00988.
2. Formamidopyrimidine nucleoside triphosphate <=> 2,5-Diaminopyrimidine nucleoside triphosphate. Reaction R05046 (folE), as in step 2 of module M00988.
3. 2,5-Diaminopyrimidine nucleoside triphosphate <=> 2,5-Diamino-6-(5'-triphosphoryl-3',4'-trihydroxy-2'-oxopentyl)-amino-4-oxopyrimidine. Reaction R05048 (folE), as in step 3 of module M00988.
4. 2,5-Diamino-6-(5'-triphosphoryl-3',4'-trihydroxy-2'-oxopentyl)-amino-4-oxopyrimidine <=> 7,8-Dihydroneopterin 3'-triphosphate. Reaction R04639 (folE), as in step 4 of module M00988.
5. 7,8-Dihydroneopterin 3'-triphosphate <=> Dihydroneopterin phosphate. Reaction R04638.
6. Dihydroneopterin phosphate <=> 7,8-Dihydroneopterin. Reaction R04621.
  Alternative to steps 5-6: 7,8-Dihydroneopterin 3'-triphosphate <=> 7,8-Dihydroneopterin. 7,8-Dihydroneopterin 3'-triphosphate + 3 H2O <=> 7,8-Dihydroneopterin + 3 Orthophosphate (R04620, EC 3.1.3.1). Catalysed by alkaline phosphatase: phoA (GRI33_05500).
7. 7,8-Dihydroneopterin <=> 6-(Hydroxymethyl)-7,8-dihydropterin. 7,8-Dihydroneopterin <=> Glycolaldehyde + 6-(Hydroxymethyl)-7,8-dihydropterin (R03504, EC 4.1.2.25). Catalysed by 7,8-dihydroneopterin aldolase/epimerase/oxygenase: folB (GRI33_04770).
8. 6-(Hydroxymethyl)-7,8-dihydropterin <=> 6-Hydroxymethyl-7,8-dihydropterin diphosphate. ATP + 6-(Hydroxymethyl)-7,8-dihydropterin <=> AMP + 6-Hydroxymethyl-7,8-dihydropterin diphosphate (R03503, EC 2.7.6.3). Catalysed by 2-amino-4-hydroxy-6-hydroxymethyldihydropteridine diphosphokinase: folK (GRI33_04765).
9. From the product of step 7: 6-(Hydroxymethyl)-7,8-dihydropterin <=> Dihydropteroate. 6-(Hydroxymethyl)-7,8-dihydropterin + 4-Aminobenzoate <=> Dihydropteroate + H2O (R03066, EC 2.5.1.15). Catalysed by dihydropteroate synthase: folP (GRI33_04775).
10. From the product of step 8: 6-Hydroxymethyl-7,8-dihydropterin diphosphate <=> Dihydropteroate. 6-Hydroxymethyl-7,8-dihydropterin diphosphate + 4-Aminobenzoate <=> Diphosphate + Dihydropteroate (R03067, EC 2.5.1.15). Catalysed by dihydropteroate synthase: folP.
11. Dihydropteroate <=> Dihydrofolate. Reaction R02237.
12. Dihydrofolate <=> Tetrahydrofolate. Reaction R00936 or R00939.

[Pimeloyl-ACP biosynthesis, BioC-BioH pathway, malonyl-ACP => pimeloyl-ACP (module M00572, partly present)]
1. Malonyl-[acyl-carrier protein] <=> Malonyl-[acp] methyl ester. Reaction R09543.
2. Malonyl-[acp] methyl ester <=> 3-Ketoglutaryl-[acp] methyl ester. Malonyl-[acp] methyl ester + Malonyl-[acyl-carrier protein] <=> 3-Ketoglutaryl-[acp] methyl ester + CO2 + Acyl-carrier protein (R10115, EC 2.3.1.179, 2.3.1.41). Catalysed by 3-oxoacyl-[acyl-carrier-protein] synthase I: fabB; 3-oxoacyl-[acyl-carrier-protein] synthase II: fabF.
3. 3-Ketoglutaryl-[acp] methyl ester <=> 3-Hydroxyglutaryl-[acp] methyl ester. 3-Ketoglutaryl-[acp] methyl ester + NADPH + H+ <=> 3-Hydroxyglutaryl-[acp] methyl ester + NADP+ (R10116, EC 1.1.1.100). Catalysed by 3-oxoacyl-[acyl-carrier protein] reductase: fabG, GRI33_13440.
4. 3-Hydroxyglutaryl-[acp] methyl ester <=> Enoylglutaryl-[acp] methyl ester. 3-Hydroxyglutaryl-[acp] methyl ester <=> Enoylglutaryl-[acp] methyl ester + H2O (R10117, EC 4.2.1.59). Catalysed by 3-hydroxyacyl-[acyl-carrier-protein] dehydratase: fabZ.
5. Enoylglutaryl-[acp] methyl ester <=> Glutaryl-[acp] methyl ester. Enoylglutaryl-[acp] methyl ester + NADPH + H+ <=> Glutaryl-[acp] methyl ester + NADP+ (R10118, EC 1.3.1.10). Catalysed by enoyl-[acyl-carrier protein] reductase I: fabI.
6. Glutaryl-[acp] methyl ester <=> 3-Ketopimeloyl-[acp] methyl ester. Glutaryl-[acp] methyl ester + Malonyl-[acyl-carrier protein] <=> 3-Ketopimeloyl-[acp] methyl ester + CO2 + Acyl-carrier protein (R10119, EC 2.3.1.179, 2.3.1.41). Catalysed by 3-oxoacyl-[acyl-carrier-protein] synthase I: fabB; 3-oxoacyl-[acyl-carrier-protein] synthase II: fabF.
7. 3-Ketopimeloyl-[acp] methyl ester <=> 3-Hydroxypimeloyl-[acp] methyl ester. 3-Ketopimeloyl-[acp] methyl ester + NADPH + H+ <=> 3-Hydroxypimeloyl-[acp] methyl ester + NADP+ (R10120, EC 1.1.1.100). Catalysed by 3-oxoacyl-[acyl-carrier protein] reductase: fabG, GRI33_13440.
8. 3-Hydroxypimeloyl-[acp] methyl ester <=> Enoylpimeloyl-[acp] methyl ester. 3-Hydroxypimeloyl-[acp] methyl ester <=> Enoylpimeloyl-[acp] methyl ester + H2O (R10121, EC 4.2.1.59). Catalysed by 3-hydroxyacyl-[acyl-carrier-protein] dehydratase: fabZ.
9. Enoylpimeloyl-[acp] methyl ester <=> Pimeloyl-[acyl-carrier protein] methyl ester. Enoylpimeloyl-[acp] methyl ester + NADPH + H+ <=> Pimeloyl-[acyl-carrier protein] methyl ester + NADP+ (R10122, EC 1.3.1.10). Catalysed by enoyl-[acyl-carrier protein] reductase I: fabI.
10. Pimeloyl-[acyl-carrier protein] methyl ester <=> Pimeloyl-[acyl-carrier protein]. Reaction R09725.

[Reductive pentose phosphate cycle (Calvin cycle) (module M00165, partly present)]
1. CO2 + D-Ribulose 1,5-bisphosphate <=> 3-Phospho-D-glycerate. Reaction R00024.
2. 3-Phospho-D-glycerate <=> 3-Phospho-D-glyceroyl phosphate. Reaction R01512 (pgk), as in step 3 of module M00002.
3. 3-Phospho-D-glyceroyl phosphate <=> D-Glyceraldehyde 3-phosphate. Reaction R01061 (gap), as in step 2 of module M00002.
4. D-Glyceraldehyde 3-phosphate <=> Glycerone phosphate. Reaction R01015.
5. D-Glyceraldehyde 3-phosphate + Glycerone phosphate <=> D-Fructose 1,6-bisphosphate. Reaction R01068.
6. D-Fructose 1,6-bisphosphate <=> D-Fructose 6-phosphate. D-Fructose 1,6-bisphosphate + H2O <=> D-Fructose 6-phosphate + Orthophosphate (R00762, EC 3.1.3.11). Catalysed by fructose-1,6-bisphosphatase I: GRI33_15595; fructose-1,6-bisphosphatase II / sedoheptulose-1,7-bisphosphatase: glpX (GRI33_05830).
7. D-Fructose 6-phosphate + D-Glyceraldehyde 3-phosphate <=> D-Erythrose 4-phosphate + D-Xylulose 5-phosphate. Reaction R01067 (tkt), as in step 1 of module M00007.
8. D-Erythrose 4-phosphate + Glycerone phosphate <=> Sedoheptulose 1,7-bisphosphate. Reaction R01829.
9. From the product of step 7: D-Erythrose 4-phosphate + D-Fructose 6-phosphate <=> Sedoheptulose 7-phosphate + D-Glyceraldehyde 3-phosphate. Reaction R08575 (fsa), as in step 2 of module M00007.
10. From the product of step 8: Sedoheptulose 1,7-bisphosphate <=> Sedoheptulose 7-phosphate. Sedoheptulose 1,7-bisphosphate + H2O <=> Sedoheptulose 7-phosphate + Orthophosphate (R01845, EC 3.1.3.11, 3.1.3.37). Catalysed by fructose-1,6-bisphosphatase II / sedoheptulose-1,7-bisphosphatase: glpX.
11. Sedoheptulose 7-phosphate + D-Glyceraldehyde 3-phosphate <=> D-Ribose 5-phosphate + D-Xylulose 5-phosphate. Reaction R01641 (tkt), as in step 3 of module M00007.
12. D-Ribose 5-phosphate <=> D-Ribulose 5-phosphate. Reaction R01056 (rpiA), as in step 5 of module M00007.
13. From the product of step 11: D-Xylulose 5-phosphate <=> D-Ribulose 5-phosphate. Reaction R01529.
14. D-Ribulose 5-phosphate <=> D-Ribulose 1,5-bisphosphate. Reaction R01523.

[KDO2-lipid A biosynthesis, Raetz pathway, LpxL-LpxM type (module M00060, partly present)]
1. UDP-N-acetyl-alpha-D-glucosamine <=> UDP-3-O-(3-hydroxytetradecanoyl)-N-acetylglucosamine. (3R)-3-Hydroxytetradecanoyl-[acyl-carrier protein] + UDP-N-acetyl-alpha-D-glucosamine <=> Acyl-carrier protein + UDP-3-O-(3-hydroxytetradecanoyl)-N-acetylglucosamine (R04567, EC 2.3.1.129). Catalysed by UDP-N-acetylglucosamine acyltransferase: lpxA (GRI33_05280).
2. UDP-3-O-(3-hydroxytetradecanoyl)-N-acetylglucosamine <=> UDP-3-O-(3-hydroxytetradecanoyl)-D-glucosamine. UDP-3-O-(3-hydroxytetradecanoyl)-N-acetylglucosamine + H2O <=> UDP-3-O-(3-hydroxytetradecanoyl)-D-glucosamine + Acetate (R04587, EC 3.5.1.108). Catalysed by UDP-3-O-[3-hydroxymyristoyl] N-acetylglucosamine deacetylase: GRI33_06725.
3. UDP-3-O-(3-hydroxytetradecanoyl)-D-glucosamine <=> UDP-2,3-bis(3-hydroxytetradecanoyl)glucosamine. UDP-3-O-(3-hydroxytetradecanoyl)-D-glucosamine + (3R)-3-Hydroxytetradecanoyl-[acyl-carrier protein] <=> UDP-2,3-bis(3-hydroxytetradecanoyl)glucosamine + Acyl-carrier protein (R04550, EC 2.3.1.191). Catalysed by UDP-3-O-[3-hydroxymyristoyl] glucosamine N-acyltransferase: lpxD (GRI33_05290).
4. UDP-2,3-bis(3-hydroxytetradecanoyl)glucosamine <=> Lipid X. UDP-2,3-bis(3-hydroxytetradecanoyl)glucosamine + H2O <=> UMP + Lipid X (R04549, EC 3.6.1.54). Catalysed by UDP-2,3-diacylglucosamine hydrolase: lpxI (GRI33_05275).
5. UDP-2,3-bis(3-hydroxytetradecanoyl)glucosamine + Lipid X <=> Lipid A disaccharide. UDP-2,3-bis(3-hydroxytetradecanoyl)glucosamine + Lipid X <=> UDP + Lipid A disaccharide (R04606, EC 2.4.1.182). Catalysed by lipid-A-disaccharide synthase: lpxB (GRI33_05270).
6. Lipid A disaccharide <=> 2,3,2'3'-Tetrakis(3-hydroxytetradecanoyl)-D-glucosaminyl-1,6-beta-D-glucosamine 1,4'-bisphosphate. Reaction R04657.
7. 2,3,2'3'-Tetrakis(3-hydroxytetradecanoyl)-D-glucosaminyl-1,6-beta-D-glucosamine 1,4'-bisphosphate <=> 3-Deoxy-D-manno-octulosonyl-lipid IV(A). Reaction R04658.
8. 3-Deoxy-D-manno-octulosonyl-lipid IV(A) <=> KDO2-lipid IVA. Reaction R05074.
9. KDO2-lipid IVA <=> Lauroyl-KDO2-lipid IV(A). Dodecanoyl-[acyl-carrier protein] + KDO2-lipid IVA <=> Lauroyl-KDO2-lipid IV(A) + Acyl-carrier protein (R05146, EC 2.3.1.241). Catalysed by Kdo2-lipid IVA lauroyltransferase/acyltransferase: GRI33_03865.
10. Lauroyl-KDO2-lipid IV(A) <=> KDO2-lipid A. Reaction R05075.

[Siroheme biosynthesis, glutamyl-tRNA => siroheme (module M00846, partly present)]
1. L-Glutamyl-tRNA(Glu) <=> (S)-4-Amino-5-oxopentanoate. Reaction R04109.
2. (S)-4-Amino-5-oxopentanoate <=> 5-Aminolevulinate. Reaction R02272.
3. 5-Aminolevulinate <=> Porphobilinogen. 2 5-Aminolevulinate <=> Porphobilinogen + 2 H2O (R00036, EC 4.2.1.24). Catalysed by porphobilinogen synthase: hemB (GRI33_03450).
4. Porphobilinogen <=> Hydroxymethylbilane. 4 Porphobilinogen + H2O <=> Hydroxymethylbilane + 4 Ammonia (R00084, EC 2.5.1.61). Catalysed by hydroxymethylbilane synthase: hemC (GRI33_09270).
5. Hydroxymethylbilane <=> Uroporphyrinogen III. Reaction R03165.
6. Uroporphyrinogen III <=> Precorrin 2. 2 S-Adenosyl-L-methionine + Uroporphyrinogen III <=> 2 S-Adenosyl-L-homocysteine + Precorrin 2 (R03194, EC 2.1.1.107). Catalysed by uroporphyrin-III C-methyltransferase / precorrin-2 dehydrogenase / sirohydrochlorin ferrochelatase: cobA (GRI33_00840); uroporphyrin-III C-methyltransferase: cobA (GRI33_05950).
7. Precorrin 2 <=> Sirohydrochlorin. Precorrin 2 + NAD+ <=> Sirohydrochlorin + NADH + H+ (R03947, EC 1.3.1.76). Catalysed by uroporphyrin-III C-methyltransferase / precorrin-2 dehydrogenase / sirohydrochlorin ferrochelatase: cobA.
8. Sirohydrochlorin <=> Siroheme. Siroheme + 2 H+ <=> Fe2+ + Sirohydrochlorin (R02864, EC 4.99.1.4). Catalysed by uroporphyrin-III C-methyltransferase / precorrin-2 dehydrogenase / sirohydrochlorin ferrochelatase: cobA.

[Methylcitrate cycle (module M00982, partly present)]
1. Oxaloacetate + Propanoyl-CoA <=> 2-Methylcitrate. Reaction R00931.
2. 2-Methylcitrate <=> 2-Methyl-trans-aconitate. Reaction R11263.
3. 2-Methyl-trans-aconitate <=> (Z)-But-2-ene-1,2,3-tricarboxylate. Reaction R11264.
4. (Z)-But-2-ene-1,2,3-tricarboxylate <=> (2S,3R)-3-Hydroxybutane-1,2,3-tricarboxylate. (2S,3R)-3-Hydroxybutane-1,2,3-tricarboxylate <=> (Z)-But-2-ene-1,2,3-tricarboxylate + H2O (R04425, EC 4.2.1.99). Catalysed by aconitate hydratase A / 2-methylisocitrate dehydratase: acnA.
5. (2S,3R)-3-Hydroxybutane-1,2,3-tricarboxylate <=> Succinate. (2S,3R)-3-Hydroxybutane-1,2,3-tricarboxylate <=> Pyruvate + Succinate (R00409, EC 4.1.3.30). Catalysed by isocitrate/methylisocitrate lyase: aceA.
6. Succinate <=> Fumarate. Reaction R02164 (sdhB, sdhC, sdhD), as in step 5 of module M00011.
7. Fumarate <=> (S)-Malate. Reaction R01082 (fumC), as in step 6 of module M00011.
8. (S)-Malate <=> Oxaloacetate. Reaction R00342 (mdh), as in step 7 of module M00011.

[Pyridoxal phosphate biosynthesis, erythrose-4P => pyridoxal-P (module M00124, partly present)]
1. D-Erythrose 4-phosphate <=> 4-Phospho-D-erythronate. Reaction R01825.
2. 4-Phospho-D-erythronate <=> 2-Oxo-3-hydroxy-4-phosphobutanoate. Reaction R04210.
3. 2-Oxo-3-hydroxy-4-phosphobutanoate <=> O-Phospho-4-hydroxy-L-threonine. O-Phospho-4-hydroxy-L-threonine + 2-Oxoglutarate <=> 2-Oxo-3-hydroxy-4-phosphobutanoate + L-Glutamate (R05085, EC 2.6.1.52). Catalysed by phosphoserine aminotransferase: GRI33_08285.
4. O-Phospho-4-hydroxy-L-threonine <=> 2-Amino-3-oxo-4-phosphonooxybutyrate. O-Phospho-4-hydroxy-L-threonine + NAD+ <=> 2-Amino-3-oxo-4-phosphonooxybutyrate + NADH + H+ (R05681, EC 1.1.1.262). Catalysed by 4-hydroxythreonine-4-phosphate dehydrogenase: pdxA (GRI33_03170).
5. 2-Amino-3-oxo-4-phosphonooxybutyrate <=> 3-Amino-2-oxopropyl phosphate. 2-Amino-3-oxo-4-phosphonooxybutyrate <=> 3-Amino-2-oxopropyl phosphate + CO2 (R07406, EC 1.1.1.262). Catalysed by 4-hydroxythreonine-4-phosphate dehydrogenase: pdxA.
6. 3-Amino-2-oxopropyl phosphate <=> Pyridoxine phosphate. Reaction R05838.
7. Pyridoxine phosphate <=> Pyridoxal phosphate. Pyridoxine phosphate + Oxygen <=> Hydrogen peroxide + Pyridoxal phosphate (R00278, EC 1.4.3.5). Catalysed by pyridoxamine 5'-phosphate oxidase: pdxH (GRI33_02025).

[Heme biosynthesis, animals and fungi, glycine => heme (module M00868, partly present)]
1. Glycine <=> 5-Aminolevulinate. Succinyl-CoA + Glycine <=> 5-Aminolevulinate + CoA + CO2 (R00830, EC 2.3.1.37). Catalysed by 5-aminolevulinate synthase: hemA (GRI33_01610).
2. 5-Aminolevulinate <=> Porphobilinogen. Reaction R00036 (hemB), as in step 3 of module M00846.
3. Porphobilinogen <=> Hydroxymethylbilane. Reaction R00084 (hemC), as in step 4 of module M00846.
4. Hydroxymethylbilane <=> Uroporphyrinogen III. Reaction R03165.
5. Uroporphyrinogen III <=> Coproporphyrinogen III. Reaction R03197.
6. Coproporphyrinogen III <=> Protoporphyrinogen IX. Coproporphyrinogen III + Oxygen <=> Protoporphyrinogen IX + 2 CO2 + 2 H2O (R03220, EC 1.3.3.3). Catalysed by coproporphyrinogen III oxidase: hemF (GRI33_07470).
7. Protoporphyrinogen IX <=> Protoporphyrin. Reaction R03222.
8. Protoporphyrin <=> Heme. Reaction R00310.

[Adenine ribonucleotide degradation, AMP => Urate (module M00958, partly present)]
1. AMP <=> IMP. Reaction R00181.
2. IMP <=> Inosine. IMP + H2O <=> Inosine + Orthophosphate (R01126, EC 3.1.3.5). Catalysed by 5'/3'-nucleotidase: surE (GRI33_04080).
3. From the substrate of step 1: AMP <=> Adenosine. AMP + H2O <=> Adenosine + Orthophosphate (R00183, EC 3.1.3.5). Catalysed by 5'/3'-nucleotidase: surE.
4. Adenosine <=> Inosine. Adenosine + H2O <=> Inosine + Ammonia (R01560, EC 3.5.4.4). Catalysed by purine-nucleoside/S-methyl-5'-thioadenosine phosphorylase / adenosine deaminase: pgeF (GRI33_07375).
5. Inosine <=> Hypoxanthine. Inosine + Orthophosphate <=> Hypoxanthine + alpha-D-Ribose 1-phosphate (R01863, EC 2.4.2.1). Catalysed by purine-nucleoside/S-methyl-5'-thioadenosine phosphorylase / adenosine deaminase: pgeF.
6. Hypoxanthine <=> Xanthine. Reaction R01768 or R01769.
7. Xanthine <=> Urate. Reaction R02103 or R02107.

[Urea cycle (module M00029, partly present)]
1. Ammonia <=> Carbamoyl phosphate. Reaction R00149.
2. Carbamoyl phosphate + L-Ornithine <=> L-Citrulline. Carbamoyl phosphate + L-Ornithine <=> Orthophosphate + L-Citrulline (R01398, EC 2.1.3.3). Catalysed by ornithine carbamoyltransferase: argF (GRI33_01525).
3. L-Citrulline + L-Aspartate <=> N-(L-Arginino)succinate. Reaction R01954.
4. N-(L-Arginino)succinate <=> L-Arginine + Fumarate. N-(L-Arginino)succinate <=> Fumarate + L-Arginine (R01086, EC 4.3.2.1). Catalysed by argininosuccinate lyase: argH (GRI33_09740).
5. L-Arginine <=> L-Ornithine + Urea. L-Arginine + H2O <=> L-Ornithine + Urea (R00551, EC 3.5.3.1). Catalysed by arginase: rocF (GRI33_15720).

[Guanine ribonucleotide biosynthesis, IMP => GDP,GTP (module M00050, partly present)]
1. IMP <=> Xanthosine 5'-phosphate. IMP + NAD+ + H2O <=> Xanthosine 5'-phosphate + NADH + H+ (R01130, EC 1.1.1.205). Catalysed by IMP dehydrogenase: guaB (GRI33_15285).
2. Xanthosine 5'-phosphate <=> GMP. ATP + Xanthosine 5'-phosphate + Ammonia <=> AMP + Diphosphate + GMP (R01230, EC 6.3.5.2). Catalysed by GMP synthase (glutamine-hydrolysing): guaA (GRI33_15245). Alternatively: ATP + Xanthosine 5'-phosphate + L-Glutamine + H2O <=> AMP + Diphosphate + GMP + L-Glutamate (R01231, EC 6.3.5.2). Catalysed by GMP synthase (glutamine-hydrolysing): guaA.
3. GMP <=> GDP. Reaction R00332.
4. GDP <=> GTP. Reaction R00330.

[Isoleucine biosynthesis, pyruvate => 2-oxobutanoate (module M00535, partly present)]
1. Pyruvate <=> (R)-2-Methylmalate. Reaction R07399.
2. (R)-2-Methylmalate <=> 2-Methylmaleate. (R)-2-Methylmalate <=> 2-Methylmaleate + H2O (R03896, EC 4.2.1.35). Catalysed by 3-isopropylmalate/(R)-2-methylmalate dehydratase large subunit: leuC; 3-isopropylmalate/(R)-2-methylmalate dehydratase small subunit: leuD.
3. 2-Methylmaleate <=> D-erythro-3-Methylmalate. 2-Methylmaleate + H2O <=> D-erythro-3-Methylmalate (R03898, EC 4.2.1.35). Catalysed by 3-isopropylmalate/(R)-2-methylmalate dehydratase large subunit: leuC; 3-isopropylmalate/(R)-2-methylmalate dehydratase small subunit: leuD.
4. D-erythro-3-Methylmalate <=> 2-Oxobutanoate. 2-Oxobutanoate + CO2 + NADH + H+ <=> D-erythro-3-Methylmalate + NAD+ (R00994, EC 1.1.1.85). Catalysed by 3-isopropylmalate dehydrogenase: leuB.

[Guanine ribonucleotide degradation, GMP => Urate (module M00959, partly present)]
1. GMP <=> Guanosine. GMP + H2O <=> Guanosine + Orthophosphate (R01227, EC 3.1.3.5). Catalysed by 5'/3'-nucleotidase: surE.
2. Guanosine <=> Guanine. Guanosine + Orthophosphate <=> Guanine + alpha-D-Ribose 1-phosphate (R02147, EC 2.4.2.1). Catalysed by purine-nucleoside/S-methyl-5'-thioadenosine phosphorylase / adenosine deaminase: pgeF.
3. Guanine <=> Xanthine. Guanine + H2O <=> Xanthine + Ammonia (R01676, EC 3.5.4.3). Catalysed by guanine deaminase: guaD (GRI33_01765).
4. Xanthine <=> Urate. Reaction R02103 or R02107.

[Serine biosynthesis, glycerate-3P => serine (module M00020, partly present)]
1. 3-Phospho-D-glycerate <=> 3-Phosphonooxypyruvate. Reaction R01513.
2. 3-Phosphonooxypyruvate <=> O-Phospho-L-serine. O-Phospho-L-serine + 2-Oxoglutarate <=> 3-Phosphonooxypyruvate + L-Glutamate (R04173, EC 2.6.1.52). Catalysed by phosphoserine aminotransferase: GRI33_08285.
3. O-Phospho-L-serine <=> L-Serine. O-Phospho-L-serine + H2O <=> L-Serine + Orthophosphate (R00582, EC 3.1.3.3). Catalysed by phosphoserine phosphatase: serB (GRI33_06575).

[Propanoyl-CoA metabolism, propanoyl-CoA => succinyl-CoA (module M00741, partly present)]
1. Propanoyl-CoA <=> (S)-Methylmalonyl-CoA. Reaction R01859.
2. (S)-Methylmalonyl-CoA <=> (R)-Methylmalonyl-CoA. (R)-Methylmalonyl-CoA <=> (S)-Methylmalonyl-CoA (R02765, EC 5.1.99.1). Catalysed by methylmalonyl-CoA/ethylmalonyl-CoA epimerase: mce (GRI33_03720).
3. (R)-Methylmalonyl-CoA <=> Succinyl-CoA (R00833, EC 5.4.99.2). Catalysed by methylmalonyl-CoA mutase: scpA (GRI33_05450).

[Further reactions]
  trans-Hexadec-2-enoyl-CoA <=> (S)-3-Hydroxyhexadecanoyl-CoA. (S)-3-Hydroxyhexadecanoyl-CoA <=> trans-Hexadec-2-enoyl-CoA + H2O (R04738, EC 4.2.1.17). Catalysed by enoyl-CoA hydratase: GRI33_12795.
  trans-Tetradec-2-enoyl-CoA <=> (S)-3-Hydroxytetradecanoyl-CoA. (S)-3-Hydroxytetradecanoyl-CoA <=> trans-Tetradec-2-enoyl-CoA + H2O (R04740, EC 4.2.1.17). Catalysed by enoyl-CoA hydratase: GRI33_12795.
  2-trans-Dodecenoyl-CoA <=> (S)-3-Hydroxydodecanoyl-CoA. (S)-3-Hydroxydodecanoyl-CoA <=> 2-trans-Dodecenoyl-CoA + H2O (R04170, EC 4.2.1.17). Catalysed by enoyl-CoA hydratase: GRI33_12795.
  trans-Dec-2-enoyl-CoA <=> (S)-Hydroxydecanoyl-CoA. (S)-Hydroxydecanoyl-CoA <=> trans-Dec-2-enoyl-CoA + H2O (R04744, EC 4.2.1.17). Catalysed by enoyl-CoA hydratase: GRI33_12795.
  trans-Oct-2-enoyl-CoA <=> (S)-3-Hydroxyoctanoyl-CoA. (S)-3-Hydroxyoctanoyl-CoA <=> trans-Oct-2-enoyl-CoA + H2O (R04746, EC 4.2.1.17). Catalysed by enoyl-CoA hydratase: GRI33_12795.
  trans-Hex-2-enoyl-CoA <=> (S)-Hydroxyhexanoyl-CoA. (S)-Hydroxyhexanoyl-CoA <=> trans-Hex-2-enoyl-CoA + H2O (R04749, EC 4.2.1.17). Catalysed by enoyl-CoA hydratase: GRI33_12795.
  3-Oxohexanoyl-CoA <=> Butanoyl-CoA + Acetyl-CoA. Acetyl-CoA + Butanoyl-CoA <=> CoA + 3-Oxohexanoyl-CoA (R01177, EC 2.3.1.9). Catalysed by acetyl-CoA C-acetyltransferase: GRI33_13350, GRI33_14915.
  Crotonoyl-CoA <=> (S)-3-Hydroxybutanoyl-CoA. (S)-3-Hydroxybutanoyl-CoA <=> Crotonoyl-CoA + H2O (R03026, EC 4.2.1.17). Catalysed by enoyl-CoA hydratase: GRI33_12795.
  Acetoacetyl-CoA <=> Acetyl-CoA. 2 Acetyl-CoA <=> CoA + Acetoacetyl-CoA (R00238, EC 2.3.1.9). Catalysed by acetyl-CoA C-acetyltransferase: GRI33_13350, GRI33_14915.
  Acetyl-CoA <=> Malonyl-CoA. ATP + Acetyl-CoA + HCO3- <=> ADP + Orthophosphate + Malonyl-CoA (R00742, EC 6.4.1.2). Catalysed by acetyl-CoA carboxylase, biotin carboxylase subunit: accC (GRI33_04175); acetyl-CoA carboxylase carboxyl transferase subunit alpha: GRI33_09945.
  3-Hydroxypropionyl-CoA <=> Propenoyl-CoA. 3-Hydroxypropionyl-CoA <=> Propenoyl-CoA + H2O (R03045, EC 4.2.1.17). Catalysed by enoyl-CoA hydratase: GRI33_12795.
  Malonyl-CoA + Acyl-carrier protein <=> Malonyl-[acyl-carrier protein]. Malonyl-CoA + Acyl-carrier protein <=> CoA + Malonyl-[acyl-carrier protein] (R01626, EC 2.3.1.39). Catalysed by [acyl-carrier-protein] S-malonyltransferase: fabD (GRI33_02205).
